AAA028G02Balanced (celawson87/reverseEcology): Maltose and Maltodextrin Utilization
Organism: an organism or community that the file does not name
3 reactions and 8 genes.

1. maltohexaose transport via ABC system (rxn10174)
   H2O [cytoplasm] + ATP [cytoplasm] + Maltohexaose [extracellular] → H+ [cytoplasm] + Phosphate [cytoplasm] + ADP [cytoplasm] + Maltohexaose [cytoplasm]
   Genes: AAA028G02_AnnotatedGenome.CDS.1702 or (AAA028G02_AnnotatedGenome.CDS.2587 or AAA028G02_AnnotatedGenome.CDS.1701) or AAA028G02_AnnotatedGenome.CDS.1700

2. Maltotriose transport via ABC system (rxn05608), EC 3.6.3.18
   H2O [cytoplasm] + ATP [cytoplasm] + Amylotriose [extracellular] → H+ [cytoplasm] + Phosphate [cytoplasm] + ADP [cytoplasm] + Amylotriose [cytoplasm]
   Genes: (AAA028G02_AnnotatedGenome.CDS.2587 or AAA028G02_AnnotatedGenome.CDS.1701) and AAA028G02_AnnotatedGenome.CDS.1702 and unknown gene and AAA028G02_AnnotatedGenome.CDS.1700

3. alpha-D-Glucoside glucohydrolase (rxn00022), EC 3.2.1.20
   H2O + Maltose → 2 D-Glucose  (cytoplasm)
   Genes: (AAA028G02_AnnotatedGenome.CDS.2515 or AAA028G02_AnnotatedGenome.CDS.1703) or (AAA028G02_AnnotatedGenome.CDS.1698 or AAA028G02_AnnotatedGenome.CDS.1699)